N-Glycan biosynthesis in Eubacterium eligens (strain ATCC 27750 / VPI C15-48)
Subsystem of Path2Models BMID000000141288, a genome-scale metabolic model of Eubacterium eligens (strain ATCC 27750 / VPI C15-48). It holds 1 reaction and 1 gene.
The model assigns no subsystems; reactions are grouped by the KEGG pathway of their KEGG reaction, so a group may be only a fragment of its pathway. Arrows are two-way because the pipeline did not curate directions.

- H(+) + GDP-alpha-D-mannose + Dolichyl phosphate <=> Dolichyl phosphate D-mannose + GDP(2-) in the intracellular. GDPmannose:dolichyl-phosphate O-beta-D-mannosyltransferase (EC 2.4.1.83), encoded by EUBELI_RS00745.